universal_model_io (krotlkpt/D_glgC_FBA): Cofactor biosynthesis: Folate biosynthesis
Organism: an organism or community that the file does not name
6 reactions.
The model file names no subsystems; reactions are grouped by the subsystem or pathway that their identifiers have in BiGG, VMH, KEGG or MetaCyc, so a group may be only a fragment of its pathway.

1. 5, 10 methylenetetrahydrofolate reductase NADPH, EC 1.5.1.20
   H+ + 5,10-Methylenetetrahydrofolate + NADPH → 5-Methyltetrahydrofolate + NADP+  (cytosol)

2. 5-methyltetrahydropteroyltri-l-glutamate synthase
   5-Methyltetrahydrofolate + 2 ATP C10H12N5O13P3 + 2 L-Glutamate → 2 ADP C10H12N5O10P2 + 2 H+ + 5 Methyltetrahydropteroyltri L glutamate C25H36N8O12 + 2 Phosphate  (cytosol)

3. 5,6,7,8-tetrahydrobiopterin:NADP+ oxidoreductase
   6,7-Dihydrobiopterin + H+ + NADPH → NADP+ + Tetrahydrobiopterin  (mitochondrion)

4. 6-hydroxymethyl-7,8-dihydropterin synthase
   2-Amino-4-hydroxy-6-(erythro-1,2,3-trihydroxypropyl)dihydropteridine triphosphate + H2O → 6-hydroxymethyl dihydropterin + Acetate + H+ + Inorganic triphosphate  (cytosol)

5. Glycolaldehyde dehydrogenase (NADPH utilizing)
   Glycolaldehyde + H2O + NADP+ → Glycolate C2H3O3 + 2 H+ + NADPH  (cytosol)

6. UDP-glucose:tetrahydrobiopterin glucosyltransferase
   Tetrahydrobiopterin + UDPglucose → 1-O-(L-erythro-biopterin-2-yl)-a-glucose + H+ + UDP C9H11N2O12P2  (cytosol)